# Cardiolipin Biosynthesis CL(22:5(4Z,7Z,10Z,13Z,16Z)/20:3(11Z,14Z,17Z)/18:1(9Z)/18:2(9Z,12Z)) (SMP0249210)

Organism: Homo sapiens
Category: Metabolite Pathway / Metabolic

## Description
Cardiolipin (CL) is an important component of the inner mitochondrial membrane where it constitutes about 20% of the total lipid composition. It is essential for the optimal function of numerous enzymes that are involved in mitochondrial energy metabolism (Wikipedia). Cardiolipin biosynthesis occurs mainly in the mitochondria, but there also exists an alternative synthesis route for CDP-diacylglycerol that takes place in the endoplasmic reticulum. This second route may supplement this pathway. All membrane-localized enzymes are coloured dark green in the image. First, dihydroxyacetone phosphate (or glycerone phosphate) from glycolysis is used by the cytosolic enzyme glycerol-3-phosphate dehydrogenase [NAD(+)] to synthesize sn-glycerol 3-phosphate. Second, the mitochondrial outer membrane enzyme glycerol-3-phosphate acyltransferase esterifies an acyl-group to the sn-1 position of sn-glycerol 3-phosphate to form 1-acyl-sn-glycerol 3-phosphate (lysophosphatidic acid or LPA). Third, the enzyme 1-acyl-sn-glycerol-3-phosphate acyltransferase converts LPA into phosphatidic acid (PA or 1,2-diacyl-sn-glycerol 3-phosphate) by esterifying an acyl-group to the sn-2 position of the glycerol backbone. PA is then transferred to the inner mitochondrial membrane to continue cardiolipin synthesis. Fourth, magnesium-dependent phosphatidate cytidylyltransferase catalyzes the conversion of PA into CDP-diacylglycerol. Fifth, CDP-diacylglycerol--glycerol-3-phosphate 3-phosphatidyltransferase synthesizes phosphatidylglycerophosphate (PGP). Sixth, phosphatidylglycerophosphatase and protein-tyrosine phosphatase dephosphorylates PGP to form phosphatidylglycerol (PG). Last, cardiolipin synthase catalyzes the synthesis of cardiolipin by transferring a phosphatidyl group from a second CDP-diacylglycerol to PG. It requires a divalent metal cation cofactor.

## Reactions among these elements
1. Dihydroxyacetone phosphate + NADH => Glycerol 3-phosphate + NAD; catalysed by Glycerol-3-phosphate dehydrogenase [NAD(+)], cytoplasmic (GPD1)
2. Osbondoyl-CoA + Glycerol 3-phosphate => Coenzyme A + LysoPA(22:5(4Z,7Z,10Z,13Z,16Z)/0:0); catalysed by Glycerol-3-phosphate acyltransferase (GPAM)

## Proteins
Glycerol-3-phosphate dehydrogenase [NAD(+)], cytoplasmic (GPD1, P21695); 1-Acyl-sn-glycerol-3-phosphate acyltransferase epsilon (AGPAT5, Q9NUQ2); Phosphatidate cytidylyltransferase 2 (CDS2, O95674); CDP-diacylglycerol--glycerol-3-phosphate 3-phosphatidyltransferase, mitochondrial (PGS1, Q32NB8); Phosphatidylglycerophosphatase and protein-tyrosine phosphatase 1 (PTPMT1, Q8WUK0); Cardiolipin synthase (CRLS1, Q9UJA2); Glycerol-3-phosphate acyltransferase

## Genes in the diagram
GPAM

## Metabolites
CDP-DG(18:1(9Z)/18:2(9Z,12Z)); Coenzyme A; Cytidine monophosphate; Cytidine triphosphate; Dihydroxyacetone phosphate; Eicosatrienoyl-CoA; Glycerol 3-phosphate; Hydrogen Ion; LysoPA(22:5(4Z,7Z,10Z,13Z,16Z)/0:0); NAD; NADH; Osbondoyl-CoA; PG(16:0/16:0); Phosphate; Pyrophosphate; Water

## References
PMID 16678169, PMID 21173190, PMID 22409430, PMID 16460752, PMID 24549054, PMID 7772607, PMID 14702039, PMID 17974005